# Cardiolipin Biosynthesis CL(22:5(4Z,7Z,10Z,13Z,16Z)/22:6(4Z,7Z,10Z,13Z,16Z,19Z)/20:3(11Z,14Z,17Z)/22:6(4Z,7Z,10Z,13Z,16Z,19Z)) (SMP0287648)

Organism: Homo sapiens
Category: Metabolite Pathway / Metabolic

## Description
Cardiolipin (CL) is an important component of the inner mitochondrial membrane where it constitutes about 20% of the total lipid composition. It is essential for the optimal function of numerous enzymes that are involved in mitochondrial energy metabolism (Wikipedia). Cardiolipin biosynthesis occurs mainly in the mitochondria, but there also exists an alternative synthesis route for CDP-diacylglycerol that takes place in the endoplasmic reticulum. This second route may supplement this pathway. All membrane-localized enzymes are coloured dark green in the image. First, dihydroxyacetone phosphate (or glycerone phosphate) from glycolysis is used by the cytosolic enzyme glycerol-3-phosphate dehydrogenase [NAD(+)] to synthesize sn-glycerol 3-phosphate. Second, the mitochondrial outer membrane enzyme glycerol-3-phosphate acyltransferase esterifies an acyl-group to the sn-1 position of sn-glycerol 3-phosphate to form 1-acyl-sn-glycerol 3-phosphate (lysophosphatidic acid or LPA). Third, the enzyme 1-acyl-sn-glycerol-3-phosphate acyltransferase converts LPA into phosphatidic acid (PA or 1,2-diacyl-sn-glycerol 3-phosphate) by esterifying an acyl-group to the sn-2 position of the glycerol backbone. PA is then transferred to the inner mitochondrial membrane to continue cardiolipin synthesis. Fourth, magnesium-dependent phosphatidate cytidylyltransferase catalyzes the conversion of PA into CDP-diacylglycerol. Fifth, CDP-diacylglycerol--glycerol-3-phosphate 3-phosphatidyltransferase synthesizes phosphatidylglycerophosphate (PGP). Sixth, phosphatidylglycerophosphatase and protein-tyrosine phosphatase dephosphorylates PGP to form phosphatidylglycerol (PG). Last, cardiolipin synthase catalyzes the synthesis of cardiolipin by transferring a phosphatidyl group from a second CDP-diacylglycerol to PG. It requires a divalent metal cation cofactor.

## Proteins
Glycerol-3-phosphate dehydrogenase [NAD(+)], cytoplasmic (GPD1, P21695); 1-Acyl-sn-glycerol-3-phosphate acyltransferase epsilon (AGPAT5, Q9NUQ2); Phosphatidate cytidylyltransferase 2 (CDS2, O95674); CDP-diacylglycerol--glycerol-3-phosphate 3-phosphatidyltransferase, mitochondrial (PGS1, Q32NB8); Phosphatidylglycerophosphatase and protein-tyrosine phosphatase 1 (PTPMT1, Q8WUK0); Cardiolipin synthase (CRLS1, Q9UJA2); Glycerol-3-phosphate acyltransferase

## Genes in the diagram
GPAM

## Metabolites
CDP-DG(22:5(4Z,7Z,10Z,13Z,16Z)/22:6(4Z,7Z,10Z,13Z,16Z,19Z)); Coenzyme A; Cytidine monophosphate; Cytidine triphosphate; Dihydroxyacetone phosphate; Docosahexaenoyl-CoA; Glycerol 3-phosphate; Hydrogen Ion; LysoPA(22:5(4Z,7Z,10Z,13Z,16Z)/0:0); NAD; NADH; Osbondoyl-CoA; PA(22:5(4Z,7Z,10Z,13Z,16Z)/22:6(4Z,7Z,10Z,13Z,16Z,19Z)); PG(16:0/16:0); PGP(22:5(4Z,7Z,10Z,13Z,16Z)/22:6(4Z,7Z,10Z,13Z,16Z,19Z)); Phosphate; Pyrophosphate; Water

## Reactions among these elements
1. Dihydroxyacetone phosphate + NADH => Glycerol 3-phosphate + NAD; catalysed by Glycerol-3-phosphate dehydrogenase [NAD(+)], cytoplasmic (GPD1)
2. Osbondoyl-CoA + Glycerol 3-phosphate => Coenzyme A + LysoPA(22:5(4Z,7Z,10Z,13Z,16Z)/0:0); catalysed by Glycerol-3-phosphate acyltransferase (GPAM)
3. LysoPA(22:5(4Z,7Z,10Z,13Z,16Z)/0:0) + Docosahexaenoyl-CoA => PA(22:5(4Z,7Z,10Z,13Z,16Z)/22:6(4Z,7Z,10Z,13Z,16Z,19Z)) + Coenzyme A; catalysed by 1-Acyl-sn-glycerol-3-phosphate acyltransferase epsilon (AGPAT5)
4. Cytidine triphosphate + PA(22:5(4Z,7Z,10Z,13Z,16Z)/22:6(4Z,7Z,10Z,13Z,16Z,19Z)) => Pyrophosphate + CDP-DG(22:5(4Z,7Z,10Z,13Z,16Z)/22:6(4Z,7Z,10Z,13Z,16Z,19Z)); catalysed by Phosphatidate cytidylyltransferase 2 (CDS2)
5. CDP-DG(22:5(4Z,7Z,10Z,13Z,16Z)/22:6(4Z,7Z,10Z,13Z,16Z,19Z)) + Glycerol 3-phosphate => PGP(22:5(4Z,7Z,10Z,13Z,16Z)/22:6(4Z,7Z,10Z,13Z,16Z,19Z)) + Cytidine monophosphate; catalysed by CDP-diacylglycerol--glycerol-3-phosphate 3-phosphatidyltransferase, mitochondrial (PGS1)

## References
PMID 16678169, PMID 21173190, PMID 22409430, PMID 18238778, PMID 16460752, PMID 24549054, PMID 7772607, PMID 14702039, PMID 17974005